One subsystem of EMBL GEMs Aerococcus christensenii CCUG28831, a genome-scale metabolic model of Aerococcus christensenii CCUG28831: 6 reactions and 5 genes.
The model file names no subsystems; reactions are grouped by the subsystem or pathway that their identifiers have in BiGG, VMH, KEGG or MetaCyc, so a group may be only a fragment of its pathway.

1. Calcium transport via ABC system, EC 3.6.3.8
   ATP [cytosol] + H2O [cytosol] + Calcium [extracellular space] → ADP [cytosol] + Calcium [cytosol] + H+ [cytosol] + Phosphate [cytosol]
   Genes: AWM71_RS06315

2. Cytochrome oxidase bo3 (ubiquinol-8: 2.5 protons)
   2.5 H+ [cytosol] + 0.5 O2 [cytosol] + Ubiquinol-8 [cytosol] → H2O [cytosol] + Ubiquinone-8 [cytosol] + 2.5 H+ [extracellular space]

3. Glycerol-3-phosphate dehydrogenase (ubiquinone-8)
   Glycerol 3-phosphate + Ubiquinone-8 → Dihydroxyacetone phosphate + Ubiquinol-8  (cytosol)
   Genes: glpO

4. Glycerol-3-phosphate dehydrogenase (menaquinone-8)
   Glycerol 3-phosphate + Menaquinone 8 → Dihydroxyacetone phosphate + Menaquinol 8  (cytosol)
   Genes: glpO

5. Glycerol-3-phosphate dehydrogenase (demethylmenaquinone-8), EC 1.1.99.5
   2-Demethylmenaquinone 8 + Glycerol 3-phosphate → 2-Demethylmenaquinol 8 + Dihydroxyacetone phosphate  (cytosol)
   Genes: glpO

6. Thioredoxin reductase (NADPH), EC 1.8.1.9
   H+ + NADPH + Oxidized thioredoxin → NADP+ + Reduced thioredoxin  (cytosol)
   Genes: AWM71_RS01265 or trxB or trxA

Genes: AWM71_RS06315, glpO, AWM71_RS01265, trxB, trxA

Subsystem: Oxidative Phosphorylation